One subsystem of EMBL GEMs Bifidobacterium breve DSM 20213 JCM 1192, a genome-scale metabolic model of Bifidobacterium breve DSM 20213 JCM 1192: 3 reactions and 2 genes.
The model file names no subsystems; reactions are grouped by the subsystem or pathway that their identifiers have in BiGG, VMH, KEGG or MetaCyc, so a group may be only a fragment of its pathway.

1. Tryptophanase  L cysteine, EC 4.4.1.1, 4.4.1.28, 4.4.1.8
   L-Cysteine + H2O → H+ + Hydrogen sulfide + Ammonium + Pyruvate  (cytosol)
   Genes: BBBR_RS02950

2. L methionine R oxide reductase  trdrd
   Reduced thioredoxin + L methionine R oxide → H2O + L-Methionine + Oxidized thioredoxin  (cytosol)
   Genes: msrB

3. L methionine R oxide  H2O2
   Hydrogen peroxide + L-Methionine → H2O + L methionine R oxide  (cytosol)
   Genes: msrB

Genes: msrB, BBBR_RS02950

Subsystem: Amino acids and related molecules